Purine metabolism in Dichelobacter nodosus (strain VCS1703A)
Subsystem of Path2Models BMID000000140863, a genome-scale metabolic model of Dichelobacter nodosus (strain VCS1703A). It holds 83 reactions and 83 genes.
The model assigns no subsystems; reactions are grouped by the KEGG pathway of their KEGG reaction, so a group may be only a fragment of its pathway. Arrows are two-way because the pipeline did not curate directions.

reaction | equation | compartment | EC | gene rule | PMID
MNXR4545_i: ATP:pyruvate 2-O-phosphotransferase | pyruvate + ATP ⇌ H(+) + ADP + phosphoenolpyruvate | intracellular | 2.7.1.40 | pyk or ppsA or MetaCyc_GHHS_1197_MONOMER | -
MNXR59149_i: GTP:pyruvate 2-O-phosphotransferase | H(+) + pyruvate + GTP ⇌ H(+) + GDP(2-) + phosphoenolpyruvate | intracellular | 2.7.1.40 | pyk | -
MNXR55888_i: 2'-Deoxyguanosine 5'-diphosphate:oxidized-thioredoxin 2'-oxidoreductase | thioredoxin + GDP(2-) ⇌ thioredoxin disulfide + H2O + dGDP | intracellular | 1.17.4.1 | DNO_RS02960 or DNO_RS02965 | -
MNXR55214_i: ATP:dGMP phosphotransferase | dGDP + ADP ⇌ ATP + dGMP(2-) | intracellular | 2.7.4.12, 2.7.4.8 | gmk | -
MNXR3881_i: 2'-Deoxyguanosine 5'-monophosphate phosphohydrolase | H2O + dGMP(2-) ⇌ 2'-deoxyguanosine + phosphate | intracellular | 3.1.3.2, 3.1.3.31, 3.1.3.5, 3.1.3.6, 3.6.1.11 | surE | -
MNXR4525_i: Deoxyguanosine:orthophosphate ribosyltransferase | guanine + 2-deoxy-alpha-D-ribose 1-phosphate(2-) ⇌ 2'-deoxyguanosine + phosphate | intracellular | 2.4.2.1, 2.4.2.4 | deoD or MetaCyc_GHHS_700_MONOMER | -
MNXR3905_i: dGTP triphosphohydrolase | H2O + dGTP(3-) ⇌ H(+) + triphosphate(4-) + 2'-deoxyguanosine | intracellular | 3.1.5.1 | DNO_RS01240 or MetaCyc_GHHS_254_MONOMER | -
MNXR1527_i: ATP:deoxyguanosine 5'-phosphotransferase | H(+) + dGMP(2-) + ADP ⇌ ATP + 2'-deoxyguanosine | intracellular | 2.7.1.113, 2.7.1.74 | surE | -
MNXR3894_i: 2'-Deoxyguanosine 5'-triphosphate diphosphohydrolase | H2O + dGTP(3-) ⇌ H(+) + diphosphate(3-) + dGMP(2-) | intracellular | 3.5.4.25, 3.6.1.-, 3.6.1.19, 3.6.1.23, 3.6.1.55, 3.6.1.56 | rdgB | -
MNXR55597_i: 5-phosphoribosylamine:diphosphate phospho-alpha-D-ribosyltransferase (glutamate-amidating) | H2O + L-glutamine zwitterion + 5-phosphoribosyl diphosphate ⇌ diphosphate(3-) + 5-phosphonato-D-ribosylaminium(1-) + L-glutamate | intracellular | 2.4.2.14 | purF or MetaCyc_GHHS_88_MONOMER | -
MNXR32727_i: Xanthosine-5'-phosphate:L-glutamine amido-ligase (AMP-forming) | H2O + 5'-xanthylate(2-) + ATP + L-glutamine zwitterion ⇌ 2 H(+) + diphosphate(3-) + GMP(3-) + AMP + L-glutamate | intracellular | 6.3.4.1, 6.3.5.2 | guaA or MetaCyc_GHHS_653_MONOMER or MetaCyc_GHHS_380_MONOMER | -
MNXR55855_i: 5'-Phosphoribosylformylglycinamide:L-glutamine amido-ligase (ADP-forming) | H2O + ATP + L-glutamine zwitterion + N(2)-formyl-N(1)-(5-phospho-D-ribosyl)glycinamide(2-) ⇌ H(+) + 2-(Formamido)-N1-(5-prime-phosphoribosyl)acetamidine + ADP + L-glutamate + phosphate | intracellular | 6.3.5.3 | DNO_RS05480 or MetaCyc_GHHS_1107_MONOMER | -
MNXR55853_i: 2-(Formamido)-N1-(5-phosphoribosyl)acetamidine cyclo-ligase (ADP-forming) | H(+) + ATP + 2-(Formamido)-N1-(5-prime-phosphoribosyl)acetamidine ⇌ H(+) + 5-amino-1-(5-phosphonato-D-ribosyl)imidazol-3-ium + ADP + phosphate | intracellular | 6.3.3.1 | purM or MetaCyc_GHHS_1110_MONOMER | -
MNXR590_i: 5-amino-1-(5-phospho-D-ribosyl)imidazole:carbon-dioxide ligase (ADP-forming) | 2 H(+) + 5-carboxylatoamino-1-(5-O-phosphonato-D-ribosyl)imidazole(3-) + ADP + phosphate ⇌ ATP + 5-amino-1-(5-phosphonato-D-ribosyl)imidazol-3-ium + bicarbonate | intracellular | 6.3.4.18 | DNO_RS00360 or MetaCyc_GHHS_78_MONOMER | -
MNXR592_i: 1-(5-phospho-D-ribosyl)-5-amino-4-imidazolecarboxylate carboxy-lyase | 2 H(+) + 5-amino-1-(5-phosphonato-D-ribosyl)imidazole-4-carboxylate ⇌ CO(2) + 5-amino-1-(5-phosphonato-D-ribosyl)imidazol-3-ium | intracellular | 4.1.1.21 | MetaCyc_GHHS_77_MONOMER or MetaCyc_GHHS_78_MONOMER | -
MNXR1064_i: ATP:carbamate phosphotransferase | 2 H(+) + carbamoyl phosphate(2-) + ADP ⇌ CO(2) + NH4(+) + ATP | intracellular | 2.7.2.2 | arcC or MetaCyc_GHHS_1070_MONOMER | -
MNXR2788_i: Xanthosine-5'-phosphate:ammonia ligase (AMP-forming) | 2 H(+) + diphosphate(3-) + GMP(3-) + AMP ⇌ NH4(+) + 5'-xanthylate(2-) + ATP | intracellular | 6.3.4.1, 6.3.5.2 | guaA or MetaCyc_GHHS_380_MONOMER | -
MNXR466_i: Adenosine aminohydrolase | H(+) + H2O + adenosine ⇌ NH4(+) + inosine | intracellular | 3.5.4.4 | MetaCyc_GHHS_579_MONOMER | -
MNXR3873_i: Inosine 5'-monophosphate phosphohydrolase | inosine + phosphate ⇌ IMP(2-) + H2O | intracellular | 3.1.3.1, 3.1.3.31, 3.1.3.5 | surE | -
MNXR54990_i: IMP:L-aspartate ligase (GDP-forming) | H(+) + IMP(2-) + L-aspartate(1-) + GTP ⇌ 2 H(+) + GDP(2-) + N(6)-(1,2-dicarboxylatoethyl)-AMP(4-) + phosphate | intracellular | 6.3.4.4 | DNO_RS02925 or MetaCyc_GHHS_600_MONOMER | -
MNXR514_i: N6-(1,2-dicarboxyethyl)AMP AMP-lyase (fumarate-forming) | AMP + fumarate(2-) ⇌ N(6)-(1,2-dicarboxylatoethyl)-AMP(4-) | intracellular | 4.3.2.2 | purB or MetaCyc_GHHS_667_MONOMER | -
MNXR55568_i: ATP:GMP phosphotransferase | H(+) + GMP(3-) + ATP ⇌ GDP(2-) + ADP | intracellular | 2.7.4.8 | gmk or MetaCyc_GHHS_645_MONOMER | -
MNXR59154_i: polyribonucleotide:phosphate guanylyltransferase | A 3'-phosphopolynucleotide + phosphate ⇌ GDP(2-) + A 3'-phosphopolynucleotide | intracellular | 2.7.7.8 | pnp | -
MNXR59152_i: polyribonucleotide:phosphate adenylyltransferase | A 3'-phosphopolynucleotide + phosphate ⇌ A 3'-phosphopolynucleotide + ADP | intracellular | 2.7.7.8 | pnp | -
MNXR59150_i: ATP:polynucleotide adenylyltransferase | ATP + A 3'-phosphopolynucleotide ⇌ diphosphate(3-) + A 3'-phosphopolynucleotide | intracellular | 2.7.7.19, 2.7.7.48, 2.7.7.6 | rpoZ or DNO_RS06165 or rpoC or rpoB | -
MNXR59156_i: GTP:RNA guanylyltransferase (DNA-directed) | A 3'-phosphopolynucleotide + GTP ⇌ diphosphate(3-) + A 3'-phosphopolynucleotide | intracellular | 2.7.7.48, 2.7.7.6 | rpoZ or DNO_RS06165 or rpoC or rpoB | -
MNXR14582_i: Deoxyadenosine 5'-triphosphate:DNA deoxynucleotidyltransferase (DNA-directed) | diphosphate(3-) + DNA ⇌ dATP + DNA | intracellular | 2.7.7.7 | dnaN or polA or holA or DNO_RS02210 or dnaE or dnaQ or dnaX or DNO_RS05990 | -
MNXR4645_i: 2'-Deoxyadenosine 5'-triphosphate:oxydized-thioredoxin 2'-oxidoreductase | thioredoxin + ATP ⇌ thioredoxin disulfide + H2O + dATP | intracellular | 1.17.4.2 | nrdD | -
MNXR59224_i: dATP:pyruvate 2-O-phosphotransferase | pyruvate + dATP ⇌ H(+) + dADP + phosphoenolpyruvate | intracellular | 2.7.1.40 | pyk | -
MNXR55886_i: 2'-Deoxyadenosine 5'-diphosphate:oxidized-thioredoxin 2'-oxidoreductase | thioredoxin + ADP ⇌ thioredoxin disulfide + H2O + dADP | intracellular | 1.17.4.1 | DNO_RS02960 or DNO_RS02965 or MetaCyc_GHHS_607_MONOMER or MetaCyc_GHHS_608_MONOMER | -
MNXR55198_i: ATP:dAMP phosphotransferase | dADP + ADP ⇌ ATP + dAMP | intracellular | 2.7.4.11, 2.7.4.3 | DNO_RS05275 | -
MNXR3879_i: 2'-Deoxyadenosine 5'-monophosphate phosphohydrolase | H2O + dAMP ⇌ 2'-deoxyadenosine + phosphate | intracellular | 3.1.3.5 | surE | -
MNXR4523_i: Deoxyadenosine:orthophosphate ribosyltransferase | adenine + 2-deoxy-alpha-D-ribose 1-phosphate(2-) ⇌ 2'-deoxyadenosine + phosphate | intracellular | 2.4.2.1, 2.4.2.4 | deoD | -
MNXR1405_i: ATP:deoxyadenosine 5'-phosphotransferase | H(+) + dAMP + ADP ⇌ ATP + 2'-deoxyadenosine | intracellular | 2.7.1.74, 2.7.1.76 | surE | -
MNXR1403_i: Deoxyadenosine aminohydrolase | H(+) + H2O + 2'-deoxyadenosine ⇌ NH4(+) + 2'-deoxyinosine | intracellular | 3.5.4.17, 3.5.4.4 | MetaCyc_GHHS_579_MONOMER | -
MNXR4527_i: Deoxyinosine:orthophosphate ribosyltransferase | hypoxanthine + 2-deoxy-alpha-D-ribose 1-phosphate(2-) ⇌ phosphate + 2'-deoxyinosine | intracellular | 2.4.2.1, 2.4.2.4 | deoD or MetaCyc_GHHS_700_MONOMER | -
MNXR55765_i: ATP:dADP phosphotransferase | ATP + dADP ⇌ dATP + ADP | intracellular | 2.7.4.6 | pyk | -
MNXR4647_i: 2'-Deoxyguanosine 5'-triphosphate:oxydized-thioredoxin 2'-oxidoreductase | thioredoxin + GTP ⇌ thioredoxin disulfide + H2O + dGTP(3-) | intracellular | 1.17.4.2 | nrdD | -
MNXR14583_i: Deoxyguanosine 5'-triphosphate:DNA deoxynucleotidyltransferase (DNA-directed) | diphosphate(3-) + DNA ⇌ dGTP(3-) + DNA | intracellular | 2.7.7.7 | dnaN or polA or holA or DNO_RS02210 or dnaE or dnaQ or dnaX or DNO_RS05990 | -
MNXR59293_i: dGTP:pyruvate 2-O-phosphotransferase | pyruvate + dGTP(3-) ⇌ H(+) + dGDP + phosphoenolpyruvate | intracellular | 2.7.1.40 | pyk | -
MNXR55762_i: ATP:dGDP phosphotransferase | H(+) + ATP + dGDP ⇌ dGTP(3-) + ADP | intracellular | 2.7.4.6 | pyk | -
MNXR54984_i: AMP:diphosphate phospho-D-ribosyltransferase | adenine + 5-phosphoribosyl diphosphate ⇌ diphosphate(3-) + AMP | intracellular | 2.4.2.7, 2.4.2.8 | DNO_RS02005 or MetaCyc_GHHS_414_MONOMER | -
MNXR55640_i: IMP:diphosphate phospho-D-ribosyltransferase | hypoxanthine + 5-phosphoribosyl diphosphate ⇌ diphosphate(3-) + IMP(2-) | intracellular | 2.4.2.8 | DNO_RS00105 or MetaCyc_GHHS_23_MONOMER | -
MNXR3100_i: IMP:NAD+ oxidoreductase | H(+) + NADH(2-) + 5'-xanthylate(2-) ⇌ IMP(2-) + H2O + NAD(+) | intracellular | 1.1.1.205 | guaB or MetaCyc_GHHS_376_MONOMER | -
MNXR3904_i: Inosine 5'-triphosphate pyrophosphohydrolase | H2O + ITP(3-) ⇌ H(+) + diphosphate(3-) + IMP(2-) | intracellular | 3.6.1.-, 3.6.1.19, 3.6.1.8 | rdgB | -
MNXR3099_i: IMP 1,2-hydrolase (decyclizing) | IMP(2-) + H2O ⇌ 5-formamido-1-(5-phospho-D-ribosyl)imidazole-4-carboxamide(2-) | intracellular | 2.1.2.3, 3.5.4.10 | purH or MetaCyc_GHHS_916_MONOMER | -
MNXR588_i: 10-Formyltetrahydrofolate:5'-phosphoribosyl-5-amino-4-imidazolecarboxamide formyltransferase | 10-formyltetrahydrofolate(2-) + 5-amino-1-(5-phospho-D-ribosyl)imidazole-4-carboxamide(2-) ⇌ 5-formamido-1-(5-phospho-D-ribosyl)imidazole-4-carboxamide(2-) + (6S)-5,6,7,8-tetrahydrofolate | intracellular | 2.1.2.3 | purH or purN or MetaCyc_GHHS_916_MONOMER | -
MNXR589_i: 5-formaminoimidazole-4-carboxamide-1-beta-D-ribofuranosyl 5'-monophosphate synthetase | ATP + 5-amino-1-(5-phospho-D-ribosyl)imidazole-4-carboxamide(2-) + formate ⇌ 5-formamido-1-(5-phospho-D-ribosyl)imidazole-4-carboxamide(2-) + ADP + phosphate | intracellular | 6.3.4.- | purH | -
MNXR2551_i: 10-Formyltetrahydrofolate:5'-phosphoribosylglycinamide formyltransferase | H(+) + N(2)-formyl-N(1)-(5-phospho-D-ribosyl)glycinamide(2-) + (6S)-5,6,7,8-tetrahydrofolate ⇌ 10-formyltetrahydrofolate(2-) + N(1)-(5-phospho-D-ribosyl)glycinamide(1-) | intracellular | 2.1.2.2 | purN or purH or MetaCyc_GHHS_207_MONOMER | -
MNXR4421_i: 5-Phospho-D-ribosylamine:glycine ligase (ADP-forming) | H(+) + N(1)-(5-phospho-D-ribosyl)glycinamide(1-) + ADP + phosphate ⇌ glycine + ATP + 5-phosphonato-D-ribosylaminium(1-) | intracellular | 6.3.4.13 | purD or MetaCyc_GHHS_937_MONOMER | -
MNXR56494_i: 5'-Inosinate phosphoribohydrolase | hypoxanthine + D-ribose 5-phosphate ⇌ IMP(2-) + H2O | intracellular | 3.2.2.12 | DNO_RS00105 | -
MNXR56050_i: XMP:pyrophosphate phosphoribosyltransferase | 9H-xanthine + 5-phosphoribosyl diphosphate ⇌ diphosphate(3-) + 5'-xanthylate(2-) | intracellular | 2.4.2.22, 2.4.2.8 | DNO_RS00105 | -
MNXR55611_i: GMP:diphosphate 5-phospho-alpha-D-ribosyltransferase | guanine + 5-phosphoribosyl diphosphate ⇌ diphosphate(3-) + GMP(3-) | intracellular | 2.4.2.22, 2.4.2.7, 2.4.2.8 | DNO_RS00105 or DNO_RS02005 or MetaCyc_GHHS_23_MONOMER | -
MNXR3882_i: Guanosine 5'-monophosphate phosphohydrolase | guanosine + phosphate ⇌ GMP(3-) + H2O | intracellular | 3.1.3.1, 3.1.3.2, 3.1.3.25, 3.1.3.31, 3.1.3.5, 3.1.3.6, 3.6.1.11 | surE | -
MNXR3897_i: GTP diphosphohydrolase (diphosphate-forming) | H2O + GTP ⇌ H(+) + diphosphate(3-) + GMP(3-) | intracellular | 3.5.4.25, 3.6.1.19, 3.6.1.55, 3.6.1.8, 3.6.1.9 | rdgB | -
MNXR3896_i: XTP pyrophosphohydrolase | H(+) + diphosphate(3-) + 5'-xanthylate(2-) ⇌ XTP(3-) + H2O | intracellular | 3.6.1.-, 3.6.1.19 | rdgB | -
MNXR55792_i: 2'-Deoxyinosine-5'-triphosphate pyrophosphohydrolase | dITP + H2O ⇌ H(+) + diphosphate(3-) + dIMP | intracellular | 3.6.1.-, 3.6.1.19 | rdgB | -
MNXR54985_i: 1-(5'-Phosphoribosyl)-5-amino-4-imidazolecarboxamide:pyrophosphate phosphoribosyltransferase | 5-phosphoribosyl diphosphate + 5-amino-4-imidazolecarboxyamide ⇌ diphosphate(3-) + 5-amino-1-(5-phospho-D-ribosyl)imidazole-4-carboxamide(2-) | intracellular | 2.4.2.7 | DNO_RS02005 | -
MNXR515_i: 1-(5'-Phosphoribosyl)-5-amino-4-(N-succinocarboxamide)-imidazole AMP-lyase | (2S)-2-[5-amino-1-(5-O-phosphonato-beta-D-ribosyl)imidazole-4-carboxamido]succinate ⇌ 5-amino-1-(5-phospho-D-ribosyl)imidazole-4-carboxamide(2-) + fumarate(2-) | intracellular | 4.3.2.2 | purB or MetaCyc_GHHS_667_MONOMER | -
MNXR55843_i: guanosine-3',5'-bis(diphosphate) 3'-diphosphohydrolase | H(+) + guanosine 3',5'-bis(diphosphate) + H2O ⇌ diphosphate(3-) + GDP(2-) | intracellular | 3.1.7.2 | MetaCyc_GHHS_1017_MONOMER | -
MNXR55757_i: ATP:GDP phosphotransferase | H(+) + GTP + ADP ⇌ ATP + GDP(2-) | intracellular | 2.7.4.6, 2.7.4.8 | pyk | -
MNXR55786_i: GTP phosphohydrolase | H(+) + H2O + GTP ⇌ H(+) + GDP(2-) + phosphate | intracellular | 3.6.1.15, 3.6.1.3, 3.6.1.5, 3.6.5.-, 3.6.5.1, 3.6.5.2, 3.6.5.3, 3.6.5.4, 3.6.5.5, 3.6.5.6, 3.6.5.n1 | MetaCyc_GHHS_391_MONOMER or MetaCyc_GHHS_1274_MONOMER or MetaCyc_GHHS_1275_MONOMER | -
MNXR3872_i: Xanthosine 5'-phosphate phosphohydrolase | H2O + 5'-xanthylate(2-) ⇌ xanthosine + phosphate | intracellular | 3.1.3.5 | surE | -
MNXR4528_i: Xanthosine:orthophosphate ribosyltransferase | 9H-xanthine + alpha-D-ribose 1-phosphate(2-) ⇌ xanthosine + phosphate | intracellular | 2.4.2.-, 2.4.2.1 | deoD or MetaCyc_GHHS_700_MONOMER | -
MNXR4526_i: inosine:phosphate alpha-D-ribosyltransferase | hypoxanthine + alpha-D-ribose 1-phosphate(2-) ⇌ inosine + phosphate | intracellular | 2.4.2.1, 2.4.2.15, 2.4.2.44 | deoD or MetaCyc_GHHS_700_MONOMER | -
MNXR55861_i: ATP:D-ribose-5-phosphate diphosphotransferase | H(+) + AMP + 5-phosphoribosyl diphosphate ⇌ ATP + D-ribose 5-phosphate | intracellular | 2.7.6.1 | DNO_RS00300 or MetaCyc_GHHS_65_MONOMER | -
MNXR54983_i: ADP-ribose ribophosphohydrolase | H2O + ADP-D-ribose ⇌ 2 H(+) + AMP + D-ribose 5-phosphate | intracellular | 3.6.1.-, 3.6.1.13, 3.6.1.21, 3.6.1.53 | DNO_RS04710 or MetaCyc_GHHS_954_MONOMER | -
MNXR4425_i: 1-(5-Phosphoribosyl)-5-amino-4-carboxyimidazole:L-aspartate ligase (ADP-forming) | H(+) + (2S)-2-[5-amino-1-(5-O-phosphonato-beta-D-ribosyl)imidazole-4-carboxamido]succinate + ADP + phosphate ⇌ ATP + L-aspartate(1-) + 5-amino-1-(5-phosphonato-D-ribosyl)imidazole-4-carboxylate | intracellular | 6.3.2.6 | purC or MetaCyc_GHHS_1109_MONOMER | -
MNXR591_i: 5-carboxyamino-1-(5-phospho-D-ribosyl)imidazole carboxymutase | 5-amino-1-(5-phosphonato-D-ribosyl)imidazole-4-carboxylate ⇌ 5-carboxylatoamino-1-(5-O-phosphonato-D-ribosyl)imidazole(3-) | intracellular | 5.4.99.18 | purE or MetaCyc_GHHS_77_MONOMER | -
MNXR479_i: ATP:AMP phosphotransferase | AMP + ATP ⇌ 2 ADP | intracellular | 2.7.4.3 | DNO_RS05275 or MetaCyc_GHHS_1068_MONOMER | -
MNXR55609_i: guanosine 3'-diphosphate 5'-triphosphate 5'-phosphohydrolase | 2 H(+) + guanosine 3',5'-bis(diphosphate) + phosphate ⇌ H(+) + guanosine 3'-diphosphate 5'-triphosphate + H2O | intracellular | 3.6.1.11, 3.6.1.40 | DNO_RS01790 or MetaCyc_GHHS_369_MONOMER | -
MNXR55610_i: ATP:GTP 3'-diphosphotransferase | H(+) + AMP + guanosine 3'-diphosphate 5'-triphosphate ⇌ ATP + GTP | intracellular | 2.7.6.5 | DNO_RS00080 or MetaCyc_GHHS_18_MONOMER | -
MNXR734_i: P1,P4-bis(5'-adenosyl)-tetraphosphate nucleotidebisphosphohydrolase | 2 H(+) + 2 ADP ⇌ P(1),P(4)-bis(5'-adenosyl) tetraphosphate(4-) + H2O | intracellular | 3.6.1.41 | DNO_RS06380 or MetaCyc_GHHS_1291_MONOMER | -
MNXR513_i: ATP:adenylylsulfate 3'-phosphotransferase | H(+) + 3'-phosphoadenosine-5'-phosphosulfate + ADP ⇌ adenosine 5'-phosphosulfate + ATP | intracellular | 2.7.1.25 | DNO_RS04980 | -
MNXR883_i: ATP:ADP phosphatransferase | ATP + ADP ⇌ ATP + ADP | intracellular | 2.4.2.12, 2.7.4.6, 3.6.4.10 | pyk | -
MNXR486_i: ATP:adenosine 5'-phosphotransferase | H(+) + AMP + ADP ⇌ adenosine + ATP | intracellular | 2.7.1.20, 2.7.1.74 | surE | -
MNXR3880_i: Adenosine 5'-monophosphate phosphohydrolase | adenosine + phosphate ⇌ AMP + H2O | intracellular | 3.1.3.1, 3.1.3.2, 3.1.3.31, 3.1.3.5, 3.1.3.6, 3.6.1.11, 3.6.1.5, 3.6.1.9 | surE | -
MNXR4522_i: Adenosine:phosphate alpha-D-ribosyltransferase | adenosine + phosphate ⇌ adenine + alpha-D-ribose 1-phosphate(2-) | intracellular | 2.4.2.1, 2.4.2.28 | deoD or MetaCyc_GHHS_700_MONOMER | -
MNXR56080_i: Adenosine ribohydrolase | H2O + adenosine ⇌ adenine + beta-D-ribose | intracellular | 3.2.2.1, 3.2.2.7, 3.2.2.8 | deoD | -
MNXR4524_i: guanosine:phosphate alpha-D-ribosyltransferase | guanine + alpha-D-ribose 1-phosphate(2-) ⇌ guanosine + phosphate | intracellular | 2.4.2.1, 2.4.2.15 | deoD or MetaCyc_GHHS_700_MONOMER | -
MNXR892_i: ATP phosphohydrolase | H2O + ATP ⇌ H(+) + ADP + phosphate | intracellular | 3.6.3.6 | MetaCyc_GHHS_508_MONOMER or MetaCyc_GHHS_164_MONOMER or MetaCyc_GHHS_381_MONOMER | -
MNXR4001_i: Carbamoyl-phosphate:oxamate carbamoyltransferase | oxalurate + phosphate ⇌ carbamoyl phosphate(2-) + oxamate | intracellular | 2.1.3.5 | - | -
MNXR6856_i: (S)-Ureidoglycolate:NADP+ oxidoreductase | H(+) + oxalurate + NADPH ⇌ (-)-ureidoglycolate + NADP(+) | intracellular | 1.1.1.154 | - | -

Genes: pyk, ppsA, MetaCyc_GHHS_1197_MONOMER, DNO_RS00300, MetaCyc_GHHS_65_MONOMER, DNO_RS02960, DNO_RS02965, purF, MetaCyc_GHHS_88_MONOMER, purD, MetaCyc_GHHS_937_MONOMER, purN, purH, MetaCyc_GHHS_207_MONOMER, purM, MetaCyc_GHHS_1110_MONOMER, MetaCyc_GHHS_916_MONOMER, purB, MetaCyc_GHHS_667_MONOMER, purC, MetaCyc_GHHS_1109_MONOMER, pnp, rpoZ, DNO_RS06165, rpoC, rpoB, nrdD, dnaN, polA, holA, DNO_RS02210, dnaE, dnaQ, dnaX, DNO_RS05990, MetaCyc_GHHS_607_MONOMER, MetaCyc_GHHS_608_MONOMER, DNO_RS05275, MetaCyc_GHHS_1068_MONOMER, DNO_RS02925, MetaCyc_GHHS_600_MONOMER, surE, DNO_RS02005, MetaCyc_GHHS_414_MONOMER, deoD, MetaCyc_GHHS_700_MONOMER, guaB, MetaCyc_GHHS_376_MONOMER, guaA, MetaCyc_GHHS_380_MONOMER, MetaCyc_GHHS_653_MONOMER, DNO_RS00105, MetaCyc_GHHS_23_MONOMER, gmk, MetaCyc_GHHS_645_MONOMER, DNO_RS01790, MetaCyc_GHHS_369_MONOMER, DNO_RS00080, MetaCyc_GHHS_18_MONOMER, DNO_RS06380, MetaCyc_GHHS_1291_MONOMER, DNO_RS05480, MetaCyc_GHHS_1107_MONOMER, rdgB, DNO_RS01240, MetaCyc_GHHS_254_MONOMER, DNO_RS04710, MetaCyc_GHHS_954_MONOMER, arcC, MetaCyc_GHHS_1070_MONOMER, DNO_RS00360, MetaCyc_GHHS_78_MONOMER, purE, MetaCyc_GHHS_77_MONOMER, DNO_RS04980, MetaCyc_GHHS_579_MONOMER, MetaCyc_GHHS_508_MONOMER, MetaCyc_GHHS_164_MONOMER, MetaCyc_GHHS_381_MONOMER, MetaCyc_GHHS_1017_MONOMER, MetaCyc_GHHS_391_MONOMER, MetaCyc_GHHS_1274_MONOMER, MetaCyc_GHHS_1275_MONOMER